m9-EX_fer_e:2.91Context_Model (extrevaro/e-merlin): Tryptophan metabolism
Organism: Pseudomonas putida KT2440
3 reactions and 4 genes.
The model file names no subsystems; reactions are grouped by the subsystem or pathway that their identifiers have in BiGG, VMH, KEGG or MetaCyc, so a group may be only a fragment of its pathway.

1. L-Tryptophan decarboxy-lyase (LTDCL), EC 4.1.1.28
   H+ + L-Tryptophan => CO2 + Tryptamine cytosol  (cytosol)
   Genes: PP_2552

2. Tryptamine:oxygen oxidoreductase(deaminating)(flavin-containing) (TRYPTAOX), EC 1.4.3.21, 1.4.3.22, 1.4.3.4
   H2O + O2 + Tryptamine cytosol => Hydrogen peroxide + Indole 3 acetaldehyde C10H9NO + Ammonium  (cytosol)
   Genes: PP_4983

3. Aldehyde dehydrogenase (indole-3-acetaldehyde, NAD) (ALDD20x), EC 1.2.1.3
   H2O + Indole 3 acetaldehyde C10H9NO + NAD+ => 2 H+ + Indole 3 acetate C10H8NO2 + NADH  (cytosol)
   Genes: PP_0545 or PP_2694

Genes: PP_2552, PP_4983, PP_0545, PP_2694